2702.425 (emmamglass/bacterialvaginosis_interactions): Pentose and glucuronate interconversions
Organism: Gardnerella vaginalis
7 reactions and 7 genes.
The model file names no subsystems; reactions are grouped by the subsystem or pathway that their identifiers have in BiGG, VMH, KEGG or MetaCyc, so a group may be only a fragment of its pathway.
Identifiers like lpl:lp_3556 are KEGG genes, often of other species, which seem to stand in for this genome's matching genes.

- alpha-D-Ribulose + ATP ⇌ D-Ribulose5-phosphate + ADP + H+ in the cytosol. ATP:D-ribulose 5-phosphotransferase (EC 2.7.1.16), encoded by lpl:lp_3556.
- alpha-L-Arabinose ⇌ L-Ribulose in the cytosol. L-Arabinose aldose-ketose-isomerase (EC 5.3.1.4), encoded by gvg:HMPREF0421_20374.
- L-Ribulose + ATP ⇌ L-ribulose-5-phosphate + ADP + H+ in the cytosol. ATP:L-ribulose 5-phosphotransferase (EC 2.7.1.16), encoded by lpl:lp_3556.
- L-ribulose-5-phosphate ⇌ D-Xylulose5-phosphate in the cytosol. L-ribulose-5-phosphate 4-epimerase (EC 5.1.3.4), encoded by gvg:HMPREF0421_20373.
- D-Lyxulose + ATP ⇌ ADP + H+ + D-Xylulose5-phosphate in the cytosol. Xylulokinase (EC 2.7.1.17), encoded by gvg:HMPREF0421_21244.
- UTP + Glucose-1-phosphate ⇌ PPi + UDP-glucose in the cytosol. GALU (EC 2.7.7.9), encoded by gvh:HMPREF9231_0746.
- 2-Dehydro-3-deoxy-D-xylonate ⇌ Pyruvate + Glycolaldehyde in the cytosol. 2-Dehydro-3-Deoxy-D-Pentonate Glycolaldehyde-Lyase (Pyruvate-Forming) (EC 4.1.2.28), encoded by gvh:HMPREF9231_0874 or est:DN752_12410.